One subsystem of Path2Models BMID000000141641, a genome-scale metabolic model of Acholeplasma laidlawii (strain PG-8A): 10 reactions and 12 genes.
The model assigns no subsystems; reactions are grouped by the KEGG pathway of their KEGG reaction, so a group may be only a fragment of its pathway. Arrows are two-way because the pipeline did not curate directions.

1. ATP:L-aspartate 4-phosphotransferase, EC 2.7.2.4
   ATP + L-aspartate(1-) <-> 4-phosphonato-L-aspartic acid(2-) + ADP  (intracellular)
   Genes: ACL_RS03915 or MetaCyc_GI40_789_MONOMER

2. L-Aspartate-4-semialdehyde:NADP+ oxidoreductase (phosphorylating), EC 1.2.1.11
   H(+) + 4-phosphonato-L-aspartic acid(2-) + NADPH <-> L-aspartate 4-semialdehyde + NADP(+) + phosphate  (intracellular)
   Genes: ACL_RS03910 or MetaCyc_GI40_788_MONOMER

3. L-aspartate-4-semialdehyde hydro-lyase [adding pyruvate and cyclizing; (2S,4S)-4-hydroxy-2,3,4,5-tetrahydrodipicolinate-forming], EC 4.3.3.-, 4.3.3.7
   pyruvate + L-aspartate 4-semialdehyde <-> H(+) + H2O + (4S)-4-hydroxy-2,3,4,5-tetrahydro-(2S)-dipicolinate  (intracellular)
   Genes: dapA or MetaCyc_GI40_787_MONOMER

4. L-homoserine:NADP+ oxidoreductase, EC 1.1.1.3
   H(+) + L-aspartate 4-semialdehyde + NADPH <-> L-homoserine zwitterion + NADP(+)  (intracellular)
   Genes: MetaCyc_GI40_789_MONOMER

5. 2,3,4,5-Tetrahydrodipicolinate:NADP+ oxidoreductase, EC 1.3.1.26
   H(+) + NADPH + (S)-2,3-dihydrodipicolinate <-> (S)-2,3,4,5-tetrahydrodipicolinate(2-) + NADP(+)  (intracellular)
   Genes: dapB

6. meso-2,6-diaminoheptanedioate:NADP+ oxidoreductase (deaminating), EC 1.4.1.16
   H2O + NADP(+) + meso-2,6-diaminopimelic acid dizwitterion <-> H(+) + NH4(+) + (S)-2-amino-6-oxopimelate + NADPH  (intracellular)
   Genes: ACL_RS03790 or MetaCyc_GI40_763_MONOMER

7. R04336, EC 3.5.99.-
   H(+) + H2O + (S)-2,3,4,5-tetrahydrodipicolinate(2-) <-> (S)-2-amino-6-oxopimelate  (intracellular)

8. 2,3,4,5-Tetrahydrodipicolinate:NAD+ oxidoreductase, EC 1.3.1.26
   H(+) + NADH(2-) + (S)-2,3-dihydrodipicolinate <-> (S)-2,3,4,5-tetrahydrodipicolinate(2-) + NAD(+)  (intracellular)
   Genes: dapB

9. N-Succinyl-LL-2,6-diaminoheptanedioate amidohydrolase, EC 3.5.1.18
   succinate(2-) + (2S,6S)-2,6-diaminopimelic acid dizwitterion <-> N-(3-carboxylatopropionyl)-LL-2,6-diaminopimelate(2-) + H2O  (intracellular)
   Genes: pepV

10. meso-2,6-diaminoheptanedioate carboxy-lyase (L-lysine-forming), EC 4.1.1.20
   H(+) + meso-2,6-diaminopimelic acid dizwitterion <-> CO(2) + L-lysinium(1+)  (intracellular)
   Genes: lysA or MetaCyc_GI40_790_MONOMER

Subsystem: Lysine biosynthesis